IAI1 (PaulineGHG/aucomana): inosine-5'-phosphate biosynthesis III
Organism: an organism or community that the file does not name
5 reactions and 5 genes.

- IMP + H2O <-> 5-formamido-1-(5-phospho-D-ribosyl)-imidazole-4-carboxamide in the cytosol. fused IMP cyclohydrolase; phosphoribosylaminoimidazolecarboxamide formyltransferase, encoded by ECIAI1_4221.
- 5-amino-1-(5-phospho-β-D-ribosyl)imidazole + ATP + hydrogencarbonate -> 2 H+ + N5-carboxyaminoimidazole ribonucleotide + ADP + phosphate in the cytosol. N5-carboxyaminoimidazole ribonucleotide synthase, encoded by ECIAI1_0524.
- N5-carboxyaminoimidazole ribonucleotide -> 5-amino-1-(5-phospho-D-ribosyl)imidazole-4-carboxylate in the cytosol. N5-carboxyaminoimidazole ribonucleotide mutase, encoded by ECIAI1_0525.
- ATP + L-aspartate + 5-amino-1-(5-phospho-D-ribosyl)imidazole-4-carboxylate -> H+ + ADP + phosphate + 5'-phosphoribosyl-4-(N-succinocarboxamide)-5-aminoimidazole in the cytosol. phosphoribosylaminoimidazole-succinocarboxamide synthetase, encoded by ECIAI1_2527.
- 5'-phosphoribosyl-4-(N-succinocarboxamide)-5-aminoimidazole <-> 5-amino-1-(5-phospho-D-ribosyl)imidazole-4-carboxamide + fumarate in the cytosol. adenylosuccinate lyase, encoded by ECIAI1_1169.